eciCHO3595_unblocked (LewisLabUCSD/iCHO3K): Pyrimidine synthesis
Organism: an organism or community that the file does not name
9 reactions and 6 genes.
The model file names no subsystems; reactions are grouped by the subsystem or pathway that their identifiers have in BiGG, VMH, KEGG or MetaCyc, so a group may be only a fragment of its pathway.

1. dTMP kinase in mitochondria, EC 2.7.4.12, 2.7.4.13, 2.7.4.9
   atp c10h12n5o13p3 + dtmp c10h13n2o8p => adp c10h12n5o10p2 + dtdp c10h13n2o11p2  (mitochondrion)
   Genes: G_100755252

2. RE0452
   datp c10h12n5o12p3 + dtmp c10h13n2o8p <=> dadp c10h12n5o9p2 + dtdp c10h13n2o11p2  (mitochondrion)

3. RE0453
   datp c10h12n5o12p3 + dtdp c10h13n2o11p2 <=> dadp c10h12n5o9p2 + dttp c10h13n2o14p3  (mitochondrion)
   Genes: G_100757593

4. RE0452
   datp c10h12n5o12p3 + DTMP <=> dtdp c10h13n2o11p2 + dadp c10h12n5o9p2  (nucleus)

5. RE0453
   datp c10h12n5o12p3 + dtdp c10h13n2o11p2 <=> dttp c10h13n2o14p3 + dadp c10h12n5o9p2  (nucleus)
   Genes: G_100765914 or G_100765627

6. RE0453
   datp c10h12n5o12p3 + dtdp c10h13n2o11p2 <=> dadp c10h12n5o9p2 + dttp c10h13n2o14p3  (cytosol)

7. RE1530
   dgtp c10h12n5o13p3 + deoxyuridine <=> proton + dgdp c10h12n5o10p2 + dump c9h11n2o8p  (cytosol)

8. RE1530
   dgtp c10h12n5o13p3 + deoxyuridine => proton + dgdp c10h12n5o10p2 + dump c9h11n2o8p  (mitochondrion)
   Genes: G_100766785

9. RE2954
   proton + phosphoenolpyruvate + dtdp c10h13n2o11p2 => pyruvate + dttp c10h13n2o14p3  (cytosol)
   Genes: G_100751347